# Cardiolipin Biosynthesis CL(12:0/16:0/16:0/22:1(11Z)) (PW007162)

Organism: Saccharomyces cerevisiae S288C
Source: YMDB

## Proteins
Probable 1-acyl-sn-glycerol-3-phosphate acyltransferase (SLC1, YDL052C, P33333); Glycerol-3-phosphate O-acyltransferase 1 (GPT1, YBL011W, P32784); Glycerol-3-phosphate O-acyltransferase 2 (GPT2, YKR067W, P36148); Lysophospholipid acyltransferase (ALE1, YOR175C, Q08548); CDP-diacylglycerol--glycerol-3-phosphate 3-phosphatidyltransferase (PGS1, YCL004W, P25578); Phosphatidate cytidylyltransferase (CDS1, YBR029C, P38221); Cardiolipin synthase (CRD1, YDL142C, Q07560); Lipase 5 (TGL5, YOR081C, Q12043); Lipase 4 (TGL4, YKR089C, P36165); Phosphatidylglycerophosphatase GEP4, mitochondrial (GEP4, YHR100C, P38812); Taz1p (N1NWI7); Cld1p (N1P9W4); Mitochondrial distribution and morphology protein 35 (MDM35, YKL053C-A, O60200); Mitochondrial distribution and morphology protein 10 (MDM10, YAL010C, P18409); Maintenance of mitochondrial morphology protein 1 (MMM1, YLL006W, P41800); Mitochondrial distribution and morphology protein 34 (MDM34, YGL219C, P53083); Phosphatidate cytidylyltransferase, mitochondrial (TAM41, YGR046W, P53230); Protein UPS1, mitochondrial (UPS1, YLR193C, Q05776); Lysophosphatidic acid:oleoyl-CoA acyltransferase 1 (LOA1, YPR139C, Q06508); Mitochondrial distribution and morphology protein 12 (MDM12, YOL009C, Q92328)

## Metabolites
Coenzyme A; Glycerol 3-phosphate; Pyrophosphate; LPA(16:0/0:0); Cytidine triphosphate; Palmityl-CoA; Dihydroxyacetone phosphate; Cytidine monophosphate; NADPH; NADP; hexadec-2-enoyl-CoA; palmitoyl-CoA; hydron; water; phosphate; PA(12:0/16:0); PA(16:0/16:1(9Z)); CL(12:0/16:0/16:0/22:1(11Z)); 1-MLCL(0:0/12:0/16:0/16:0); 2-MLCL(12:0/16:0/16:0/0:0); CDP-DG(12:0/16:0); CDP-DG(16:0/16:0); PGP(16:0/16:0); PG(16:0/16:0); Glycerone phosphate

## Reactions of these enzymes among the pathway's metabolites
1. CDP-DG(16:0/16:0) + Glycerol 3-phosphate => PGP(16:0/16:0) + hydron + Cytidine monophosphate; enzyme: CDP-diacylglycerol--glycerol-3-phosphate 3-phosphatidyltransferase (PGS1)
2. PGP(16:0/16:0) + water => phosphate + PG(16:0/16:0); enzyme: Phosphatidylglycerophosphatase GEP4, mitochondrial (GEP4)
3. PG(16:0/16:0) + CDP-DG(16:0/16:0) => Cytidine monophosphate + Hydrogen Ion + CL(12:0/16:0/16:0/22:1(11Z)); enzyme: Cardiolipin synthase (CRD1)
4. CL(12:0/16:0/16:0/22:1(11Z)) => 1-MLCL(0:0/12:0/16:0/16:0); enzyme: Cld1p (N1P9W4)
5. PA(12:0/16:0) + Hydrogen Ion + Cytidine triphosphate => Pyrophosphate + CDP-DG(12:0/16:0); enzyme: Phosphatidate cytidylyltransferase (CDS1), Phosphatidate cytidylyltransferase, mitochondrial (TAM41)
6. CDP-DG(12:0/16:0) + Glycerol 3-phosphate => PGP(16:0/16:0) + Hydrogen Ion + Cytidine monophosphate; enzyme: CDP-diacylglycerol--glycerol-3-phosphate 3-phosphatidyltransferase (PGS1)
7. 2-MLCL(12:0/16:0/16:0/0:0) => CL(12:0/16:0/16:0/22:1(11Z)); enzyme: Taz1p (N1NWI7)